Metabolic pathways - Bradyrhizobium brasilense 5G1B (part 10 of 10)
KEGG pathway baut01100
Organism: Bradyrhizobium brasilense 5G1B (Prokaryotes > Bacteria > Alphaproteobacteria > Bradyrhizobium)
Projected from a reference pathway through KEGG orthologs, so not all of it need apply to this organism.

Further reactions:
* UDPMurNAc(oyl-L-Ala-D-gamma-Glu-L-Lys-D-Ala-D-Ala) <=> MurAc(oyl-L-Ala-D-gamma-Glu-L-Lys-D-Ala-D-Ala)-diphospho-undecaprenol. UDPMurNAc(oyl-L-Ala-D-gamma-Glu-L-Lys-D-Ala-D-Ala) + di-trans,poly-cis-Undecaprenyl phosphate <=> UMP + MurAc(oyl-L-Ala-D-gamma-Glu-L-Lys-D-Ala-D-Ala)-diphospho-undecaprenol (R05629, EC 2.7.8.13). Catalysed by phospho-N-acetylmuramoyl-pentapeptide-transferase: mraY.
* MurAc(oyl-L-Ala-D-gamma-Glu-L-Lys-D-Ala-D-Ala)-diphospho-undecaprenol <=> Undecaprenyl-diphospho-N-acetylmuramoyl-(N-acetylglucosamine)-L-alanyl-gamma-D-glutamyl-L-lysyl-D-alanyl-D-alanine. MurAc(oyl-L-Ala-D-gamma-Glu-L-Lys-D-Ala-D-Ala)-diphospho-undecaprenol + UDP-N-acetyl-alpha-D-glucosamine <=> Undecaprenyl-diphospho-N-acetylmuramoyl-(N-acetylglucosamine)-L-alanyl-gamma-D-glutamyl-L-lysyl-D-alanyl-D-alanine + UDP (R05662, EC 2.4.1.227). Catalysed by UDP-N-acetylglucosamine--N-acetylmuramyl-(pentapeptide) pyrophosphoryl-undecaprenol N-acetylglucosamine transferase: murG.
* XTP <=> Xanthosine 5'-phosphate. XTP + H2O <=> Xanthosine 5'-phosphate + Diphosphate (R02720, EC 3.6.1.66). Catalysed by XTP/dITP diphosphohydrolase: rdgB.
* 5-Hydroxyindoleacetaldehyde <=> Serotonin. Serotonin + H2O + Oxygen <=> 5-Hydroxyindoleacetaldehyde + Ammonia + Hydrogen peroxide (R02908, EC 1.4.3.4). Catalysed by monoamine oxidase: QA635_01620, QA635_31075.
* Pantetheine <=> Pantetheine 4'-phosphate. ATP + Pantetheine <=> ADP + Pantetheine 4'-phosphate (R02971, EC 2.7.1.33). Catalysed by type I pantothenate kinase: coaA.
* Vinylacetyl-CoA <=> Crotonoyl-CoA (R03031, EC 5.3.3.3). Catalysed by 4-hydroxybutyryl-CoA dehydratase / vinylacetyl-CoA-Delta-isomerase: QA635_11525.
* 3-Mercaptolactate <=> Mercaptopyruvate. 3-Mercaptolactate + NAD+ <=> Mercaptopyruvate + NADH + H+ (R03104, EC 1.1.1.27). Catalysed by L-lactate dehydrogenase: QA635_07970.
* UDP-N-acetylmuramoyl-L-alanine <=> UDP-N-acetylmuramate. ATP + UDP-N-acetylmuramate + L-Alanine <=> ADP + Orthophosphate + UDP-N-acetylmuramoyl-L-alanine (R03193, EC 6.3.2.8). Catalysed by UDP-N-acetylmuramate--alanine ligase: murC (QA635_13490).
* 4-Trimethylammoniobutanal <=> 4-Trimethylammoniobutanoate. 4-Trimethylammoniobutanal + NAD+ + H2O <=> 4-Trimethylammoniobutanoate + NADH + H+ (R03283, EC 1.2.1.3). Catalysed by aldehyde dehydrogenase (NAD+): QA635_07720, QA635_29355, QA635_29425, QA635_31410, QA635_36595.
* 3-Hydroxyphenylacetate <=> 3,4-Dihydroxyphenylacetate. 3-Hydroxyphenylacetate + Oxygen + NADH + H+ <=> 3,4-Dihydroxyphenylacetate + NAD+ + H2O (R03299, EC 1.14.14.9). Catalysed by 4-hydroxyphenylacetate 3-monooxygenase: QA635_26000.
* 2-Carboxy-2,5-dihydro-5-oxofuran-2-acetate <=> 3-Carboxy-cis,cis-muconate (R03307, EC 5.5.1.2). Catalysed by 3-carboxy-cis,cis-muconate cycloisomerase: QA635_17115, QA635_39855.
* 3-Carboxy-cis,cis-muconate <=> 3,4-Dihydroxybenzoate. 3,4-Dihydroxybenzoate + Oxygen <=> 3-Carboxy-cis,cis-muconate (R01631, EC 1.13.11.3). Catalysed by protocatechuate 3,4-dioxygenase, alpha subunit: pcaG (QA635_41025), pcaG (QA635_41055); protocatechuate 3,4-dioxygenase, beta subunit: pcaH (QA635_41030), pcaH (QA635_41060).
* (R)-3-(4-Hydroxyphenyl)lactate <=> 3-(4-Hydroxyphenyl)pyruvate. (R)-3-(4-Hydroxyphenyl)lactate + NAD+ <=> 3-(4-Hydroxyphenyl)pyruvate + NADH + H+ (R03337, EC 1.1.1.237). Catalysed by hydroxycarboxylate dehydrogenase B: QA635_28615.
* (R)-3-(4-Hydroxyphenyl)lactate <=> 3-(4-Hydroxyphenyl)pyruvate. (R)-3-(4-Hydroxyphenyl)lactate + NADP+ <=> 3-(4-Hydroxyphenyl)pyruvate + NADPH + H+ (R03339, EC 1.1.1.237). Catalysed by hydroxycarboxylate dehydrogenase B: QA635_28615.
* 2-Carboxy-2,5-dihydro-5-oxofuran-2-acetate <=> 2-Oxo-2,3-dihydrofuran-5-acetate. 2-Carboxy-2,5-dihydro-5-oxofuran-2-acetate <=> 2-Oxo-2,3-dihydrofuran-5-acetate + CO2 (R03470, EC 4.1.1.44). Catalysed by 4-carboxymuconolactone decarboxylase: QA635_03430, QA635_05820, QA635_17105, QA635_19060, QA635_24725, QA635_39860, QA635_41260.
* 2',3'-Cyclic AMP <=> 3'-AMP. 2',3'-Cyclic AMP + H2O <=> 3'-AMP (R03537, EC 3.1.4.16). Catalysed by 2',3'-cyclic-nucleotide 2'-phosphodiesterase: QA635_37350.
* 3'-AMP <=> Adenosine. 3'-AMP + H2O <=> Adenosine + Orthophosphate (R01562, EC 3.1.3.6). Catalysed by 5'/3'-nucleotidase: surE.
* 2',3'-Cyclic UMP <=> 3'-UMP. 2',3'-Cyclic UMP + H2O <=> 3'-UMP (R03538, EC 3.1.4.16). Catalysed by 2',3'-cyclic-nucleotide 2'-phosphodiesterase: QA635_37350.
* 3'-UMP <=> Uridine. 3'-UMP + H2O <=> Uridine + Orthophosphate (R01877, EC 3.1.3.6). Catalysed by 5'/3'-nucleotidase: surE.
* Cyanate <=> Carbamate. Cyanate + H+ + HCO3- <=> CO2 + Carbamate (R03546, EC 4.2.1.104). Catalysed by cyanate lyase: cynS (QA635_16795).
* Carbamate <=> Carbamoyl phosphate. ATP + Carbamate <=> ADP + Carbamoyl phosphate (R01395, EC 2.7.2.2, 6.3.5.5). Catalysed by carbamate kinase: arcC; carbamoyl-phosphate synthase large subunit: QA635_15555, carB; carbamoyl-phosphate synthase small subunit: carA.
* L-Selenocysteine <=> L-Alanine + Hydrogen selenide. L-Selenocysteine + Reduced acceptor <=> Hydrogen selenide + L-Alanine + Acceptor (R03599, EC 4.4.1.16). Catalysed by cysteine desulfurase / selenocysteine lyase: QA635_23395, QA635_34750.
* Glutaminyl-tRNA <=> L-Glutamine. ATP + L-Glutamine + tRNA(Gln) <=> AMP + Diphosphate + Glutaminyl-tRNA (R03652, EC 6.1.1.18). Catalysed by glutaminyl-tRNA synthetase: QA635_21225.
* Aminoacetone <=> Methylglyoxal. Aminoacetone + H2O + Oxygen <=> Methylglyoxal + Ammonia + Hydrogen peroxide (R02529, EC 1.4.3.21, 1.4.3.4). Catalysed by monoamine oxidase: QA635_01620, QA635_31075; primary-amine oxidase: QA635_26725.
* Phylloquinone <=> Phylloquinol. Phylloquinone + NADH + H+ <=> Phylloquinol + NAD+ (R03816, EC 1.6.5.2). Catalysed by NAD(P)H dehydrogenase (quinone): QA635_31265; NAD(P)H dehydrogenase (quinone): QA635_02365, wrbA.
* Glutaminyl-tRNA <=> L-Glutamyl-tRNA(Gln). Glutaminyl-tRNA + L-Glutamate + Orthophosphate + ADP <=> L-Glutamyl-tRNA(Gln) + L-Glutamine + ATP + H2O (R03905, EC 6.3.5.7). Catalysed by aspartyl-tRNA(Asn)/glutamyl-tRNA(Gln) amidotransferase subunit A: QA635_11240, QA635_14395, QA635_17445, gatA (QA635_20090), QA635_28700, QA635_32835, QA635_33300, QA635_39740; aspartyl-tRNA(Asn)/glutamyl-tRNA(Gln) amidotransferase subunit B: gatB (QA635_20105); aspartyl-tRNA(Asn)/glutamyl-tRNA(Gln) amidotransferase subunit C: gatC (QA635_20080).
* 2',3'-Cyclic CMP <=> 3'-CMP. 2',3'-Cyclic CMP + H2O <=> 3'-CMP (R03929, EC 3.1.4.16). Catalysed by 2',3'-cyclic-nucleotide 2'-phosphodiesterase: QA635_37350.
* 3'-CMP <=> Cytidine. 3'-CMP + H2O <=> Cytidine + Orthophosphate (R02370, EC 3.1.3.6). Catalysed by 5'/3'-nucleotidase: surE.
* 3-Hydroxyisovaleryl-CoA <=> 3-Methylcrotonyl-CoA. 3-Hydroxyisovaleryl-CoA <=> 3-Methylcrotonyl-CoA + H2O (R04137, EC 4.2.1.17). Catalysed by enoyl-CoA hydratase: QA635_28250; 3-hydroxyacyl-CoA dehydrogenase / enoyl-CoA hydratase / 3-hydroxybutyryl-CoA epimerase: QA635_10230, QA635_38565.
* (2S,3S)-3-Hydroxy-2-methylbutanoyl-CoA <=> 2-Methylacetoacetyl-CoA. (2S,3S)-3-Hydroxy-2-methylbutanoyl-CoA + NAD+ <=> 2-Methylacetoacetyl-CoA + NADH + H+ (R04203, EC 1.1.1.35). Catalysed by 3-hydroxyacyl-CoA dehydrogenase / enoyl-CoA hydratase / 3-hydroxybutyryl-CoA epimerase: QA635_10230, QA635_38565.
* (2S,3S)-3-Hydroxy-2-methylbutanoyl-CoA <=> 2-Methylbut-2-enoyl-CoA. (2S,3S)-3-Hydroxy-2-methylbutanoyl-CoA <=> 2-Methylbut-2-enoyl-CoA + H2O (R04204, EC 4.2.1.17). Catalysed by enoyl-CoA hydratase: QA635_28250; 3-hydroxyacyl-CoA dehydrogenase / enoyl-CoA hydratase / 3-hydroxybutyryl-CoA epimerase: QA635_10230, QA635_38565.
* 2-Methylbut-2-enoyl-CoA <=> (S)-2-Methylbutanoyl-CoA. (S)-2-Methylbutanoyl-CoA + Acceptor <=> 2-Methylbut-2-enoyl-CoA + Reduced acceptor (R03172, EC 1.3.8.7). Catalysed by acyl-CoA dehydrogenase: QA635_01225, QA635_02890, QA635_03120, QA635_09275, QA635_11385, QA635_11585, QA635_18500, QA635_23950, QA635_25375, QA635_25715, QA635_26295, QA635_28790, QA635_28825, QA635_31270, QA635_33580, QA635_33610, QA635_36025, QA635_40325.
* O-1-Alk-1-enyl-2-acyl-sn-glycero-3-phosphoethanolamine <=> 1-Alkenyl-2-acylglycerol. O-1-Alk-1-enyl-2-acyl-sn-glycero-3-phosphoethanolamine + H2O <=> 1-Alkenyl-2-acylglycerol + Ethanolamine phosphate (R07381, EC 3.1.4.3). Catalysed by phospholipase C: QA635_19675.
* 4-Carboxy-4-hydroxy-2-oxoadipate <=> (1E)-4-Oxobut-1-ene-1,2,4-tricarboxylate. 4-Carboxy-4-hydroxy-2-oxoadipate <=> (1E)-4-Oxobut-1-ene-1,2,4-tricarboxylate + H2O (R04478, EC 4.2.1.83). Catalysed by 4-oxalmesaconate hydratase: QA635_09810.
* 3-(3-Hydroxyphenyl)propanoic acid <=> 3-(2,3-Dihydroxyphenyl)propanoate. 3-(3-Hydroxyphenyl)propanoic acid + Oxygen + NADH + H+ <=> 3-(2,3-Dihydroxyphenyl)propanoate + H2O + NAD+ (R06786, EC 1.14.13.127). Catalysed by 3-(3-hydroxy-phenyl)propionate hydroxylase: QA635_02675, QA635_10070.
* Phenylpropanoate <=> cis-3-(Carboxy-ethyl)-3,5-cyclo-hexadiene-1,2-diol. Phenylpropanoate + Oxygen + NADH + H+ <=> cis-3-(Carboxy-ethyl)-3,5-cyclo-hexadiene-1,2-diol + NAD+ (R06782, EC 1.14.12.19). Catalysed by 3-phenylpropionate/trans-cinnamate dioxygenase ferredoxin reductase component: QA635_29305.
* 5-Hydroxyindoleacetaldehyde <=> 5-Hydroxyindoleacetate. 5-Hydroxyindoleacetaldehyde + NAD+ + H2O <=> 5-Hydroxyindoleacetate + H+ + NADH (R04903, EC 1.2.1.3). Catalysed by aldehyde dehydrogenase (NAD+): QA635_07720, QA635_29355, QA635_29425, QA635_31410, QA635_36595.
* 5-Hydroxykynurenamine <=> 4,6-Dihydroxyquinoline. 5-Hydroxykynurenamine + H2O + Oxygen <=> 4,6-Dihydroxyquinoline + Ammonia + Hydrogen peroxide + H2O (R04908, EC 1.4.3.4). Catalysed by monoamine oxidase: QA635_01620, QA635_31075.
* L-Selenocystathionine <=> Selenohomocysteine. L-Selenocystathionine + H2O <=> Selenohomocysteine + Ammonia + Pyruvate (R04941, EC 4.4.1.13). Catalysed by cysteine-S-conjugate beta-lyase: metC.
* Selenohomocysteine <=> L-Selenomethionine. Selenohomocysteine + 5-Methyltetrahydropteroyltri-L-glutamate <=> L-Selenomethionine + Tetrahydropteroyltri-L-glutamate (R09365, EC 2.1.1.13, 2.1.1.14). Catalysed by 5-methyltetrahydrofolate--homocysteine methyltransferase: metH; 5-methyltetrahydropteroyltriglutamate--homocysteine methyltransferase: QA635_17410, metE.
* L-Selenomethionine <=> Methaneselenol. L-Selenomethionine + H2O <=> Methaneselenol + Ammonia + 2-Oxobutanoate (R04770, EC 4.4.1.11). Catalysed by methionine-gamma-lyase: QA635_23800.
* L-Selenomethionine <=> Selenomethionyl-tRNA(Met). ATP + L-Selenomethionine + tRNA(Met) <=> AMP + Diphosphate + Selenomethionyl-tRNA(Met) (R04773, EC 6.1.1.10). Catalysed by methionyl-tRNA synthetase: metG (QA635_05445), metG (QA635_22060), QA635_32110.
* 2',3'-Cyclic GMP <=> Guanosine 3'-phosphate. 2',3'-Cyclic GMP + H2O <=> Guanosine 3'-phosphate (R05135, EC 3.1.4.16). Catalysed by 2',3'-cyclic-nucleotide 2'-phosphodiesterase: QA635_37350.
* Guanosine 3'-phosphate <=> Guanosine. Guanosine 3'-phosphate + H2O <=> Guanosine + Orthophosphate (R02148, EC 3.1.3.6). Catalysed by 5'/3'-nucleotidase: surE.
* Ethanol <=> Acetaldehyde. Ethanol + 2 Ferricytochrome c <=> 2 Ferrocytochrome c + Acetaldehyde + 2 H+ (R05198, EC 1.1.2.8). Catalysed by alcohol dehydrogenase (cytochrome c): QA635_14625, QA635_18425.
* trans-3-Chloroacrylic acid <=> trans-3-Chloroallyl aldehyde. trans-3-Chloroallyl aldehyde + H2O <=> trans-3-Chloroacrylic acid + 2 H+ (R05237, EC 1.2.1.3). Catalysed by aldehyde dehydrogenase (NAD+): QA635_07720, QA635_29355, QA635_29425, QA635_31410, QA635_36595.
* trans-3-Chloroallyl aldehyde <=> trans-3-Chloro-2-propene-1-ol. trans-3-Chloro-2-propene-1-ol + NAD+ <=> trans-3-Chloroallyl aldehyde + NADH + H+ (R05233, EC 1.1.1.1). Catalysed by alcohol dehydrogenase: QA635_01995, QA635_29500; S-(hydroxymethyl)glutathione dehydrogenase / alcohol dehydrogenase: QA635_14765, QA635_27395, QA635_39630; alcohol dehydrogenase, propanol-preferring: QA635_29500, QA635_24385, QA635_30535.
* trans-3-Chloro-2-propene-1-ol <=> trans-1,3-Dichloropropene. trans-1,3-Dichloropropene + H2O <=> trans-3-Chloro-2-propene-1-ol + Hydrochloric acid (R05367, EC 3.8.1.5). Catalysed by haloalkane dehalogenase: QA635_04890, QA635_18620.
* cis-3-Chloroacrylic acid <=> cis-3-Chloroallyl aldehyde. cis-3-Chloroallyl aldehyde + H2O <=> cis-3-Chloroacrylic acid + 2 H+ (R05238, EC 1.2.1.3). Catalysed by aldehyde dehydrogenase (NAD+): QA635_07720, QA635_29355, QA635_29425, QA635_31410, QA635_36595.
* cis-3-Chloroallyl aldehyde <=> cis-3-Chloro-2-propene-1-ol. cis-3-Chloro-2-propene-1-ol + NAD+ <=> cis-3-Chloroallyl aldehyde + NADH + H+ (R05234, EC 1.1.1.1). Catalysed by alcohol dehydrogenase: QA635_01995, QA635_29500; S-(hydroxymethyl)glutathione dehydrogenase / alcohol dehydrogenase: QA635_14765, QA635_27395, QA635_39630; alcohol dehydrogenase, propanol-preferring: QA635_29500, QA635_24385, QA635_30535.
* cis-3-Chloro-2-propene-1-ol <=> cis-1,3-Dichloropropene. cis-1,3-Dichloropropene + H2O <=> cis-3-Chloro-2-propene-1-ol + Hydrochloric acid (R05368, EC 3.8.1.5). Catalysed by haloalkane dehalogenase: QA635_04890, QA635_18620.
* Chloroacetic acid <=> Chloroacetaldehyde. Chloroacetaldehyde + NAD+ + H2O <=> Chloroacetic acid + NADH + H+ (R05286, EC 1.2.1.3). Catalysed by aldehyde dehydrogenase (NAD+): QA635_07720, QA635_29355, QA635_29425, QA635_31410, QA635_36595.
* Chloroacetaldehyde <=> 2-Chloroethanol. 2-Chloroethanol + 2 Ferricytochrome c <=> Chloroacetaldehyde + 2 Ferrocytochrome c + 2 H+ (R05285, EC 1.1.2.8). Catalysed by alcohol dehydrogenase (cytochrome c): QA635_14625, QA635_18425.
* 2-Chloroethanol <=> 1,2-Dichloroethane. 1,2-Dichloroethane + H2O <=> 2-Chloroethanol + Hydrochloric acid (R05284, EC 3.8.1.5). Catalysed by haloalkane dehalogenase: QA635_04890, QA635_18620.
* Chloroacetic acid <=> Glycolate. Chloroacetic acid + H2O <=> Glycolate + Hydrochloric acid (R05287, EC 3.8.1.2, 3.8.1.3). Catalysed by 2-haloacid dehalogenase: QA635_05410, QA635_23265, QA635_36320, QA635_41345; haloacetate dehalogenase: QA635_36020.
* Adipyl-CoA <=> 5-Carboxy-2-pentenoyl-CoA. Adipyl-CoA + FAD <=> 5-Carboxy-2-pentenoyl-CoA + FADH2 (R06943, EC 1.3.99.-). Catalysed by acyl-CoA dehydrogenase: QA635_06230.
* 2-Chloromaleylacetate <=> 2-Maleylacetate. 2-Chloromaleylacetate + NADH <=> 2-Maleylacetate + NAD+ + Cl- (R05355, EC 1.3.1.32). Catalysed by maleylacetate reductase: QA635_03210, QA635_11340.
* Fluorene <=> Fluoren-9-ol. Fluorene + Oxygen + NADH + H+ <=> Fluoren-9-ol + NAD+ + H2O (R05422, EC 1.14.12.12, 1.14.12.-). Catalysed by naphthalene 1,2-dioxygenase ferredoxin component: QA635_12130.
* 4-Chlorocatechol <=> 5-Chloro-2-hydroxymuconic semialdehyde. 4-Chlorocatechol + Oxygen <=> 5-Chloro-2-hydroxymuconic semialdehyde (R05406, EC 1.13.11.2). Catalysed by catechol 2,3-dioxygenase: QA635_03425.
* 1-Carboxybiuret <=> Urea-1,3-dicarboxylate. 1-Carboxybiuret + H2O <=> Urea-1,3-dicarboxylate + Ammonia (R12333, EC 3.5.1.131). Catalysed by 1-carboxybiuret hydrolase: QA635_04710.
* Biuret <=> Urea-1-carboxylate. Biuret + H2O <=> Urea-1-carboxylate + Ammonia (R05563, EC 3.5.1.84). Catalysed by biuret amidohydrolase: QA635_30080.
* D-Galactarate <=> 5-Dehydro-4-deoxy-D-glucarate. D-Galactarate <=> 5-Dehydro-4-deoxy-D-glucarate + H2O (R05608, EC 4.2.1.42). Catalysed by galactarate dehydratase: garD (QA635_09925).
* Cobalt-precorrin 3 <=> Cobalt-precorrin 4. Cobalt-precorrin 3 + S-Adenosyl-L-methionine <=> Cobalt-precorrin 4 + S-Adenosyl-L-homocysteine (R05809, EC 2.1.1.131). Catalysed by precorrin-3B C17-methyltransferase / cobalt-factor III methyltransferase: cobJ.
* L-Allothreonine <=> Glycine. L-Allothreonine <=> Glycine + Acetaldehyde (R06171, EC 4.1.2.48). Catalysed by threonine aldolase: QA635_16955, QA635_33330.
* (R,R)-Tartaric acid <=> 2-Hydroxy-3-oxosuccinate. (R,R)-Tartaric acid + NAD+ <=> 2-Hydroxy-3-oxosuccinate + NADH + H+ (R06180, EC 1.1.1.93). Catalysed by tartrate dehydrogenase/decarboxylase / D-malate dehydrogenase: QA635_28940, QA635_37155.
* 4'-Hydroxyacetophenone <=> 4-Hydroxyphenyl acetate. 4'-Hydroxyacetophenone + NADPH + H+ + Oxygen <=> 4-Hydroxyphenyl acetate + NADP+ + H2O (R06892, EC 1.14.13.84). Catalysed by 4-hydroxyacetophenone monooxygenase: QA635_14830.
* Anthracene <=> Anthracene-cis-1,2-dihydrodiol. Anthracene + Oxygen + NADH + H+ <=> Anthracene-cis-1,2-dihydrodiol + NAD+ (R07704, EC 1.14.12.12). Catalysed by naphthalene 1,2-dioxygenase ferredoxin component: QA635_12130.
* 2-Fluorobenzoate <=> 2-Fluorocyclohexadiene-cis,cis-1,2-diol-1-carboxylate. 2-Fluorobenzoate + NADH + H+ + Oxygen <=> 2-Fluorocyclohexadiene-cis,cis-1,2-diol-1-carboxylate + NAD+ (R08100, EC 1.14.12.10). Catalysed by benzoate/toluate 1,2-dioxygenase subunit alpha: QA635_12140; benzoate/toluate 1,2-dioxygenase subunit beta: QA635_12135.
* 3-Fluorobenzoate <=> 5-Fluorocyclohexadiene-cis,cis-1,2-diol-1-carboxylate. 3-Fluorobenzoate + NADH + H+ + Oxygen <=> 5-Fluorocyclohexadiene-cis,cis-1,2-diol-1-carboxylate + NAD+ (R08109, EC 1.14.12.10). Catalysed by benzoate/toluate 1,2-dioxygenase subunit alpha: QA635_12140; benzoate/toluate 1,2-dioxygenase subunit beta: QA635_12135.
* 4-Fluorocatechol <=> 3-Fluoro-cis,cis-muconate. 4-Fluorocatechol + Oxygen <=> 3-Fluoro-cis,cis-muconate (R08115, EC 1.13.11.1). Catalysed by catechol 1,2-dioxygenase: QA635_26015.
* 3-Fluoro-cis,cis-muconate <=> 4-Fluoromuconolactone (R08116, EC 5.5.1.1). Catalysed by muconate cycloisomerase: QA635_26020.
* 4-Fluorobenzoate <=> 4-Fluorocyclohexadiene-cis,cis-1,2-diol-1-carboxylate. 4-Fluorobenzoate + NADH + H+ + Oxygen <=> 4-Fluorocyclohexadiene-cis,cis-1,2-diol-1-carboxylate + NAD+ (R08110, EC 1.14.12.10). Catalysed by benzoate/toluate 1,2-dioxygenase subunit alpha: QA635_12140; benzoate/toluate 1,2-dioxygenase subunit beta: QA635_12135.
* Linamarin <=> Acetone cyanohydrin. Linamarin + H2O <=> Acetone cyanohydrin + beta-D-Glucose (R10040, EC 3.2.1.21). Catalysed by beta-glucosidase: QA635_11345.
* Biotin sulfoxide <=> Biotin. Biotin sulfoxide + NADPH + H+ <=> Biotin + NADP+ + H2O (R10127, EC 1.-.-.-). Catalysed by biotin/methionine sulfoxide reductase: QA635_10985.
* 2-Dehydro-3-deoxy-L-fuconate <=> 2,4-Diketo-3-deoxy-L-fuconate. 2-Dehydro-3-deoxy-L-fuconate + NAD+ <=> 2,4-Diketo-3-deoxy-L-fuconate + NADH + H+ (R10690, EC 1.1.1.434). Catalysed by 2-dehydro-3-deoxy-L-fuconate 4-dehydrogenase: QA635_25445.
* Propan-2-ol <=> Acetone. Propan-2-ol + NAD+ <=> Acetone + NADH + H+ (R10703, EC 1.1.1.-). Catalysed by alcohol dehydrogenase: QA635_07960.
* (S)-2-Aminobutanoate <=> 2-Oxobutanoate. (S)-2-Aminobutanoate + 2-Oxoglutarate <=> 2-Oxobutanoate + L-Glutamate (R10991, EC 2.6.1.42). Catalysed by branched-chain amino acid aminotransferase: QA635_35820.
* (S)-2-Aminobutanoate <=> gamma-L-Glutamyl-L-2-aminobutyrate. ATP + L-Glutamate + (S)-2-Aminobutanoate <=> ADP + Orthophosphate + gamma-L-Glutamyl-L-2-aminobutyrate (R10993, EC 6.3.2.2). Catalysed by glutamate---cysteine ligase: QA635_38540.
* gamma-L-Glutamyl-L-2-aminobutyrate <=> Ophthalmate. ATP + gamma-L-Glutamyl-L-2-aminobutyrate + Glycine <=> ADP + Orthophosphate + Ophthalmate (R10994, EC 6.3.2.3). Catalysed by glutathione synthase: gshB.
* Oxamate <=> Oxalate. Oxamate + H2O <=> Oxalate + Ammonia (R11617, EC 3.5.1.126). Catalysed by oxamate amidohydrolase: ggt (QA635_15810).
* Acyl-[acyl-carrier protein] <=> Acyl phosphate. Acyl-[acyl-carrier protein] + Orthophosphate <=> Acyl phosphate + Acyl-carrier protein (R12240, EC 2.3.1.274). Catalysed by phosphate acyltransferase: plsX (QA635_20455).
* Daidzin <=> Daidzein. Daidzin + H2O <=> Daidzein + beta-D-Glucose (R13051, EC 3.2.1.21). Catalysed by beta-glucosidase: QA635_11345.
* Triuret <=> 1-Carboxybiuret. Triuret + H2O <=> 1-Carboxybiuret + Ammonia (R13636, EC 3.5.2.-). Catalysed by triuret hydrolase: QA635_30030.
* Acyl-[acyl-carrier protein] + Malonyl-[acyl-carrier protein] <=> 3-Oxoacyl-[acyl-carrier protein] + CO2 + Acyl-carrier protein (R02768, EC 2.3.1.179, 2.3.1.41). Catalysed by 3-oxoacyl-[acyl-carrier-protein] synthase I: fabB; 3-oxoacyl-[acyl-carrier-protein] synthase II: fabF, QA635_25625, QA635_25630.
* 1,3,4,6-Tetrachloro-1,4-cyclohexadiene + H2O <=> 2,4,5-Trichloro-2,5-cyclohexadiene-1-ol + Hydrochloric acid (R05369, EC 3.8.1.5). Catalysed by haloalkane dehalogenase: QA635_04890, QA635_18620.
* 2,4,5-Trichloro-2,5-cyclohexadiene-1-ol + H2O <=> 2,5-Dichloro-2,5-cyclohexadiene-1,4-diol + Hydrochloric acid (R05370, EC 3.8.1.5). Catalysed by haloalkane dehalogenase: QA635_04890, QA635_18620.
* Magnesium protoporphyrin monomethyl ester + S-Adenosyl-L-methionine + H2O <=> 13(1)-Hydroxy-magnesium-protoporphyrin IX 13-monomethyl ester + 5'-Deoxyadenosine + L-Methionine (R06268, EC 1.21.98.3). Catalysed by anaerobic magnesium-protoporphyrin IX monomethyl ester cyclase: bchE (QA635_41440).
* 13(1)-Hydroxy-magnesium-protoporphyrin IX 13-monomethyl ester + S-Adenosyl-L-methionine <=> 13(1)-Oxo-magnesium-protoporphyrin IX 13-monomethyl ester + 5'-Deoxyadenosine + L-Methionine (R06269, EC 1.21.98.3). Catalysed by anaerobic magnesium-protoporphyrin IX monomethyl ester cyclase: bchE.
* 13(1)-Oxo-magnesium-protoporphyrin IX 13-monomethyl ester + S-Adenosyl-L-methionine <=> Divinylprotochlorophyllide + 5'-Deoxyadenosine + L-Methionine (R06270, EC 1.21.98.3). Catalysed by anaerobic magnesium-protoporphyrin IX monomethyl ester cyclase: bchE.

Other genes on the map:
* ccoN (QA635_30440): cytochrome-c oxidase, cbb3-type subunit I [K00404; EC 7.1.1.9]
* ccoN (QA635_31885): cytochrome-c oxidase, cbb3-type subunit I [K00404; EC 7.1.1.9]
* ccoO (QA635_30435): cytochrome-c oxidase, cbb3-type subunit II [K00405]
* ccoO (QA635_31880): cytochrome-c oxidase, cbb3-type subunit II [K00405]
* ccoP (QA635_30425): cytochrome-c oxidase, cbb3-type subunit III [K00406]
* ccoP (QA635_31870): cytochrome-c oxidase, cbb3-type subunit III [K00406]
* QA635_30430: cbb3-type cytochrome c oxidase subunit 3 [K00407]
* QA635_31875: cbb3-type cytochrome c oxidase subunit 3 [K00407]
* QA635_10475: cytochrome c1 [K00410]
* petA (QA635_10470): ubiquinol-cytochrome c reductase iron-sulfur subunit [K00411; EC 7.1.1.8]
* QA635_17610: acyl-CoA desaturase [K00507; EC 1.14.19.1]
* QA635_36670: acyl-CoA desaturase [K00507; EC 1.14.19.1]
* atpA (QA635_02215): F0F1 ATP synthase subunit alpha [K02111; EC 7.1.2.2, 7.2.2.1]
* atpD (QA635_02225): F0F1 ATP synthase subunit beta [K02112; EC 7.1.2.2, 7.2.2.1]
* QA635_02210: F0F1 ATP synthase subunit delta [K02113]
* QA635_02230: F0F1 ATP synthase subunit epsilon [K02114]
* QA635_02220: F0F1 ATP synthase subunit gamma [K02115]
* QA635_38460: cytochrome c oxidase assembly protein [K02258]
* ctaD (QA635_09005): cytochrome c oxidase subunit I [K02274; EC 7.1.1.9]
* QA635_17865: b(o/a)3-type cytochrome-c oxidase subunit 1 [K02274; EC 7.1.1.9]
* ctaD (QA635_17915): cytochrome c oxidase subunit I [K02274; EC 7.1.1.9]
* ctaD (QA635_38475): cytochrome c oxidase subunit I [K02274; EC 7.1.1.9]
* coxB (QA635_09010): cytochrome c oxidase subunit II [K02275; EC 7.1.1.9]
* QA635_17910: cytochrome c oxidase subunit II [K02275; EC 7.1.1.9]
* coxB (QA635_38480): cytochrome c oxidase subunit II [K02275; EC 7.1.1.9]
* QA635_09000: cytochrome c oxidase subunit 3 [K02276; EC 7.1.1.9]
* QA635_17920: cytochrome c oxidase subunit 3 [K02276; EC 7.1.1.9]
* QA635_17925: heme-copper oxidase subunit III family protein [K02276; EC 7.1.1.9]
* QA635_38455: cytochrome c oxidase subunit 3 [K02276; EC 7.1.1.9]
* cyoC (QA635_40400): cytochrome o ubiquinol oxidase subunit III [K02299]
* cyoD (QA635_40405): cytochrome o ubiquinol oxidase subunit IV [K02300]
* QA635_31405: RbsD/FucU family protein [K02431; EC 5.1.3.29]
* waaF (QA635_15860): lipopolysaccharide heptosyltransferase II [K02843; EC 2.4.99.24]
* QA635_13455: penicillin-binding protein 2 [K03587; EC 3.4.16.4]
* mtgA (QA635_40915): monofunctional biosynthetic peptidoglycan transglycosylase [K03814; EC 2.4.99.28]
* QA635_10045: aromatic ring-hydroxylating dioxygenase subunit alpha [K03862; EC 1.14.13.82]
* QA635_34875: aromatic ring-hydroxylating dioxygenase subunit alpha [K03862; EC 1.14.13.82]
* QA635_10055: PDR/VanB family oxidoreductase [K03863]
* QA635_34865: PDR/VanB family oxidoreductase [K03863]
* QA635_04765: NAD(P)/FAD-dependent oxidoreductase [K03885; EC 1.6.5.9]
* QA635_28000: FAD-dependent oxidoreductase [K03885; EC 1.6.5.9]
* QA635_35520: NAD(P)/FAD-dependent oxidoreductase [K03885; EC 1.6.5.9]
* QA635_23535: penicillin-binding protein 1A [K05366; EC 2.4.99.28, 3.4.16.4]
* QA635_25540: penicillin-binding protein 1A [K05366; EC 2.4.99.28, 3.4.16.4]
* QA635_28040: PBP1A family penicillin-binding protein [K05366; EC 2.4.99.28, 3.4.16.4]
* QA635_41170: transglycosylase domain-containing protein [K05366; EC 2.4.99.28, 3.4.16.4]
* pbpC (QA635_21625): penicillin-binding protein 1C [K05367; EC 2.4.99.28]
* QA635_19755: D-alanyl-D-alanine carboxypeptidase [K07258; EC 3.4.16.4]
* QA635_22075: D-alanyl-D-alanine carboxypeptidase [K07258; EC 3.4.16.4]
* QA635_02980: c-type cytochrome [K08738]
* QA635_26280: c-type cytochrome [K08738]
* QA635_35965: c-type cytochrome [K08738]
* QA635_36275: cytochrome c family protein [K08738]
* QA635_38310: cytochrome c family protein [K08738]
* QA635_40375: c-type cytochrome [K08738]

Modules complete in this genome:
* Valine/isoleucine biosynthesis, pyruvate => valine / 2-oxobutanoate => isoleucine (M00019)
* Serine biosynthesis, glycerate-3P => serine (M00020)
* Cysteine biosynthesis, serine => cysteine (M00021)
* Shikimate pathway, phosphoenolpyruvate + erythrose-4P => chorismate (M00022)
* Tryptophan biosynthesis, chorismate => tryptophan (M00023)
* Tetrahydrofolate biosynthesis, GTP => THF (M00126)
* Histidine biosynthesis, PRPP => histidine (M00026)
* Ornithine biosynthesis, glutamate => ornithine (M00028)
* De novo purine biosynthesis, PRPP + glutamine => IMP (M00048)
* Adenine ribonucleotide biosynthesis, IMP => ADP,ATP (M00049)
* Guanine ribonucleotide biosynthesis, IMP => GDP,GTP (M00050)
* Pyrimidine ribonucleotide biosynthesis, UMP => UDP/UTP,CDP/CTP (M00052)
* Cytochrome c oxidase, cbb3-type (M00156)
* Polyamine biosynthesis, arginine => ornithine => putrescine (M00134)
* Ectoine biosynthesis, aspartate => ectoine (M00033)
* Deoxyribonucleotide biosynthesis, ADP/GDP/CDP/UDP => dATP/dGTP/dCTP/dUTP (M00053)
* Leucine degradation, leucine => acetoacetate + acetyl-CoA (M00036)
* beta-Oxidation, acyl-CoA synthesis (M00086)
* Tyrosine degradation, tyrosine => homogentisate (M00044)
* NADH:quinone oxidoreductase, prokaryotes (M00144)
* Succinate dehydrogenase, prokaryotes (M00149)
* Citrate cycle, first carbon oxidation, oxaloacetate => 2-oxoglutarate (M00010)
* Citrate cycle, second carbon oxidation, 2-oxoglutarate => oxaloacetate (M00011)
* Glyoxylate cycle (M00012)
* Glycolysis, core module involving three-carbon compounds (M00002)
* Gluconeogenesis, oxaloacetate => fructose-6P (M00003)
* Pentose phosphate pathway (Pentose phosphate cycle) (M00004)
* PRPP biosynthesis, ribose-5P => PRPP (M00005)
* Pentose phosphate pathway, oxidative phase, glucose-6P => ribulose-5P (M00006)
* Glycolysis (Embden-Meyerhof pathway), glucose => pyruvate (M00001)
* NAD biosynthesis, aspartate => quinolinate => NAD (M00115)
* Glutathione biosynthesis, glutamate => glutathione (M00118)
* Pantothenate biosynthesis, valine/L-aspartate => pantothenate (M00119)
* Pentose phosphate pathway, non-oxidative phase, fructose-6P => ribose-5P (M00007)
* Citrate cycle (TCA cycle, Krebs cycle) (M00009)
* Proline biosynthesis, glutamate => proline (M00015)
* Lysine biosynthesis, succinyl-DAP pathway, aspartate => lysine (M00016)
* Threonine biosynthesis, aspartate => homoserine => threonine (M00018)
* Coenzyme A biosynthesis, pantothenate => CoA (M00120)
* Cobalamin biosynthesis, cobyrinate a,c-diamide => cobalamin (M00122)
* Biotin biosynthesis, pimeloyl-ACP/CoA => biotin (M00123)
* Propanoyl-CoA metabolism, propanoyl-CoA => succinyl-CoA (M00741)
* Assimilatory sulfate reduction, sulfate => H2S (M00176)
* Cytochrome bc1 complex respiratory unit (M00151)
* Cytochrome c oxidase, prokaryotes (M00155)
* UDP-Glc biosynthesis, Glc => UDP-Glc (M00549)
* Glycine cleavage system (M00621)
* Cytochrome o ubiquinol oxidase (M00417)
* Assimilatory nitrate reduction, nitrate => ammonia (M00531)
* Sulfur oxidation, SOX system, thiosulfate => sulfate (M00595)
* Trehalose biosynthesis, D-glucose-1P => trehalose (M00565)
* Catechol ortho-cleavage, catechol => 3-oxoadipate (M00568)
* Isoleucine biosynthesis, threonine => 2-oxobutanoate => isoleucine (M00570)
* F-type ATPase, prokaryotes and chloroplasts (M00157)
* Leucine biosynthesis, 2-oxoisovalerate => 2-oxoisocaproate (M00432)
* Fatty acid biosynthesis, initiation (M00082)
* Fatty acid biosynthesis, elongation (M00083)
* CAM (Crassulacean acid metabolism), dark (M00168)
* Pyruvate oxidation, pyruvate => acetyl-CoA (M00307)
* beta-Oxidation (M00087)
* Phosphatidylcholine (PC) biosynthesis, PE => PC (M00091)
* Phosphatidylethanolamine (PE) biosynthesis, PA => PS => PE (M00093)
* Reductive pentose phosphate cycle (Calvin cycle) (M00165)
* CAM (Crassulacean acid metabolism), light (M00169)
* Nitrogen fixation, nitrogen => ammonia (M00175)
* Arginine biosynthesis, ornithine => arginine (M00844)
* dTDP-L-Rha biosynthesis, Glc-1P => dTDP-L-Rha (M00793)
* Glycogen biosynthesis, glucose-1P => glycogen/starch (M00854)
* Lipoic acid biosynthesis, plants and bacteria, octanoyl-ACP => dihydrolipoyl-E2/H (M00881)
* Molybdenum cofactor biosynthesis, GTP => molybdenum cofactor (M00880)
* Pyrimidine deoxyribonucleotide biosynthesis, UDP => dTTP (M00938)
* Proline degradation, proline => glutamate (M00970)
* Cobalamin biosynthesis, aerobic, uroporphyrinogen III => precorrin 2 => cobyrinate a,c-diamide (M00925)
* UDP-GlcNAc biosynthesis, prokaryotes, Fru-6P => UDP-GlcNAc (M00909)
* Adenine ribonucleotide degradation, AMP => Urate (M00958)
* UDP-MurNAc biosynthesis, Fru-6P => UDP-MurNAc (M00995)
* GDP-L-Fuc biosynthesis, GDP-Man => GDP-L-Fuc (M01016)
* PreQ1 biosynthesis, GTP => 7-Aminomethyl-7-deazaguanine (M00988)
* UDP-GlcA/GalA biosynthesis, UDP-Glc => UDP-GlcA => UDP-GalA (M00999)
* UDP-ManNAc3NAcA biosynthesis, UDP-GlcNAc => UDP-ManNAc3NAcA (M01035)
* UDP-Galf biosynthesis, UDP-Glc => UDP-Galf (M01004)
* GDP-Man biosynthesis, Fru-6P => GDP-Man (M01000)
* GDP-D-Rha biosynthesis, GDP-Man => GDP-D-Rha (M01018)

Related pathways:
* Glycolysis / Gluconeogenesis; Citrate cycle (TCA cycle); Pentose phosphate pathway; Pentose and glucuronate interconversions; Fructose and mannose metabolism; Galactose metabolism; Ascorbate and aldarate metabolism; Fatty acid biosynthesis; Fatty acid degradation; Mycolic acid biosynthesis; Secondary bile acid biosynthesis; Ubiquinone and other terpenoid-quinone biosynthesis; Oxidative phosphorylation; Arginine biosynthesis; Purine metabolism; Pyrimidine metabolism; Alanine, aspartate and glutamate metabolism; Glycine, serine and threonine metabolism; Monobactam biosynthesis; Cysteine and methionine metabolism; Valine, leucine and isoleucine degradation; Valine, leucine and isoleucine biosynthesis; Lysine biosynthesis; Lysine degradation; Penicillin and cephalosporin biosynthesis; Arginine and proline metabolism; Carbapenem biosynthesis; Histidine metabolism; Tyrosine metabolism; Phenylalanine metabolism; Chlorocyclohexane and chlorobenzene degradation; Benzoate degradation; Fluorobenzoate degradation; Tryptophan metabolism; Phenylalanine, tyrosine and tryptophan biosynthesis; Novobiocin biosynthesis; Phenazine biosynthesis; beta-Alanine metabolism; Taurine and hypotaurine metabolism; Phosphonate and phosphinate metabolism; Selenocompound metabolism; Cyanoamino acid metabolism; D-Amino acid metabolism; Glutathione metabolism; Starch and sucrose metabolism; Other glycan degradation; Other types of O-glycan biosynthesis; Mannose type O-glycan biosynthesis; Amino sugar and nucleotide sugar metabolism; Streptomycin biosynthesis; Polyketide sugar unit biosynthesis; Acarbose and validamycin biosynthesis; Lipopolysaccharide biosynthesis; O-Antigen nucleotide sugar biosynthesis; Exopolysaccharide biosynthesis; Peptidoglycan biosynthesis; Teichoic acid biosynthesis; Glycerolipid metabolism; Inositol phosphate metabolism; Glycerophospholipid metabolism; Pyruvate metabolism; Xylene degradation; Toluene degradation; Polycyclic aromatic hydrocarbon degradation; Chloroalkane and chloroalkene degradation; Naphthalene degradation; Aminobenzoate degradation; Glyoxylate and dicarboxylate metabolism; Nitrotoluene degradation; Propanoate metabolism; Ethylbenzene degradation; Styrene degradation; Butanoate metabolism; C5-Branched dibasic acid metabolism; One carbon pool by folate; Methane metabolism; Carbon fixation by Calvin cycle; Other carbon fixation pathways; Thiamine metabolism; Riboflavin metabolism; Vitamin B6 metabolism; Nicotinate and nicotinamide metabolism; Pantothenate and CoA biosynthesis; Biotin metabolism; Lipoic acid metabolism; Folate biosynthesis; Atrazine degradation; Porphyrin metabolism; Terpenoid backbone biosynthesis; Limonene degradation; Carotenoid biosynthesis; Pinene, camphor and geraniol degradation; Sesquiterpenoid and triterpenoid biosynthesis; Nitrogen metabolism; Sulfur metabolism; Caprolactam degradation; Degradation of flavonoids; Biosynthesis of various antibiotics; Biosynthesis of various plant secondary metabolites; Biosynthesis of unsaturated fatty acids; Biosynthesis of enediyne antibiotics
